Staphylococcus_aureus_subsp._aureus_N315_SEED_model (yw595/SEED): Common Pathway For Synthesis of Aromatic Compounds (DAHP synthase to chorismate)
Organism: Staphylococcus aureus subsp. aureus N315
7 reactions and 7 genes.

1. Phosphoenolpyruvate:D-erythrose-4-phosphate (rxn01332), EC 4.1.2.15
   H2O + Phosphoenolpyruvate + D-Erythrose4-phosphate → Phosphate + H+ + DAHP  (cytosol)
   Genes: peg.1609

2. 2-Dehydro-3-deoxy-D-arabino-heptonate 7-phosphate phosphate-lyase (rxn02212), EC 4.2.3.4
   DAHP → Phosphate + H+ + 5-Dehydroquinate  (cytosol)
   Genes: peg.1341

3. 3-Dehydroquinate hydro-lyase (rxn02213), EC 4.2.1.10
   5-Dehydroquinate → H2O + 3-Dehydroshikimate  (cytosol)
   Genes: peg.776

4. Shikimate:NADP+ 5-oxidoreductase (rxn01740), EC 1.1.1.282
   NADP + Shikimate ⇌ NADPH + H+ + 3-Dehydroshikimate  (cytosol)
   Genes: peg.1471

5. ATP:shikimate 3-phosphotransferase (rxn01739), EC 2.7.1.71
   ATP + Shikimate ⇌ ADP + 3-phosphoshikimate  (cytosol)
   Genes: peg.1413

6. Phosphoenolpyruvate:3-phosphoshikimate (rxn02476), EC 2.5.1.19
   Phosphoenolpyruvate + 3-phosphoshikimate ⇌ Phosphate + H+ + 5-O--1-Carboxyvinyl-3-phosphoshikimate  (cytosol)
   Genes: peg.1340

7. 5-O-(1-Carboxyvinyl)-3-phosphoshikimate phosphate-lyase (rxn01255), EC 4.2.3.5
   5-O--1-Carboxyvinyl-3-phosphoshikimate → Phosphate + H+ + Chorismate  (cytosol)
   Genes: peg.1342

Genes: peg.1340, peg.1341, peg.1609, peg.1413, peg.1471, peg.776, peg.1342